One subsystem of HepG2 (SysBioChalmers/EnzymeConstrained_humanModels), a genome-scale metabolic model of an organism or community that the file does not name: 61 reactions and 39 genes.

- H+ + linoleoyl-CoA + NADPH + O2 => gamma-linolenoyl-CoA + 2 H2O + NADP+ in the cytosol. Linoleoyl Coenzyme A, Ferrocytochrome B5:Oxygen Oxidoreductase (6, 7 Cis-Dehydrogenating) (EC 1.14.19.3), encoded by FADS2 or FADS1 or FADS3.
- gamma-linolenoyl-CoA + malonyl-CoA => 3-oxo-dihomo-gamma-linolenoyl-CoA + CO2 + CoA in the cytosol. HMR_2371 (EC 2.3.1.199), encoded by ELOVL5 or ELOVL1 or ELOVL4 or ELOVL3 or ELOVL7 or ELOVL6 or ELOVL2.
- 3-oxo-dihomo-gamma-linolenoyl-CoA + H+ + NADPH => 3(S)-hydroxy-dihomo-gamma-linolenoyl-CoA + NADP+ in the cytosol. HMR 2374, no gene assigned.
- 3(S)-hydroxy-dihomo-gamma-linolenoyl-CoA => H2O + trans-2-cis,cis,cis-8,11,14-eicosatetraenoyl-CoA in the cytosol. HMR 2376, no gene assigned.
- H+ + NADPH + trans-2-cis,cis,cis-8,11,14-eicosatetraenoyl-CoA => dihomo-gamma-linolenoyl-CoA + NADP+ in the cytosol. HMR_2378 (EC 1.3.1.93), encoded by TECR or TECRL.
- dihomo-gamma-linolenoyl-CoA + H+ + NADPH + O2 => arachidonyl-CoA + 2 H2O + NADP+ in the cytosol. HMR 2380 (EC 1.14.19.-), encoded by FADS2 or FADS1 or FADS3.
- arachidonyl-CoA + malonyl-CoA => 3-oxo-docosa-7,10,13,16-all-cis-tetraenoyl-CoA + CO2 + CoA in the cytosol. HMR_2383 (EC 2.3.1.199), encoded by ELOVL5 or ELOVL1 or ELOVL4 or ELOVL3 or ELOVL7 or ELOVL6 or ELOVL2.
- 3-oxo-docosa-7,10,13,16-all-cis-tetraenoyl-CoA + H+ + NADPH => 3(S)-hydroxy-docosa-7,10,13,16-all-cis-tetraenoyl-CoA + NADP+ in the cytosol. HMR_2387 (EC 1.1.1.330), encoded by HSD17B12.
- 3(S)-hydroxy-docosa-7,10,13,16-all-cis-tetraenoyl-CoA => (2E,7Z,10Z,13Z,16Z)-docosapentaenoyl-CoA + H2O in the cytosol. HMR_2389 (EC 4.2.1.134), encoded by HACD3 or HIGD2A or HACD1 or HACD4 or HACD2.
- (2E,7Z,10Z,13Z,16Z)-docosapentaenoyl-CoA + H+ + NADPH => (7Z,10Z,13Z,16Z)-docosatetraenoyl-CoA + NADP+ in the cytosol. HMR 2391, no gene assigned.
- (7Z,10Z,13Z,16Z)-docosatetraenoyl-CoA + H+ + NADPH + O2 => (4Z,7Z,10Z,13Z,16Z)-docosapentaenoyl-CoA + 2 H2O + NADP+ in the cytosol. HMR 2393, no gene assigned.
- (7Z,10Z,13Z,16Z)-docosatetraenoyl-CoA + malonyl-CoA => 3-oxo-tetracosa-9,12,15,18-all-cis-tetraenoyl-CoA + CO2 + CoA in the cytosol. Very-Long-Chain 3-Oxoacyl Coenzyme A Synthase (EC 2.3.1.199), encoded by ELOVL5 or ELOVL1 or ELOVL4 or ELOVL3 or ELOVL7 or ELOVL6 or ELOVL2.
- 3-oxo-tetracosa-9,12,15,18-all-cis-tetraenoyl-CoA + H+ + NADPH => 3(S)-hydroxy-tetracosa-12,15,18,21-all-cis-tetraenoyl-CoA + NADP+ in the cytosol. HMR_2397 (EC 1.1.1.330), encoded by HSD17B12.
- 3(S)-hydroxy-tetracosa-12,15,18,21-all-cis-tetraenoyl-CoA => 2-trans-9,12,15,18-all-cis-tetracosapentaenoyl-CoA + H2O in the cytosol. HMR_2399 (EC 4.2.1.134), encoded by HACD3 or HIGD2A or HACD1 or HACD4 or HACD2.
- 2-trans-9,12,15,18-all-cis-tetracosapentaenoyl-CoA + H+ + NADPH => (9Z,12Z,15Z,18Z)-tetracosatetraenoyl-CoA + NADP+ in the cytosol. HMR_2401 (EC 1.3.1.93), encoded by TECR or TECRL.
- (9Z,12Z,15Z,18Z)-tetracosatetraenoyl-CoA + H+ + NADPH + O2 => (6Z,9Z,12Z,15Z,18Z)-tetracosapentaenoyl-CoA + 2 H2O + NADP+ in the cytosol. HMR 2403, no gene assigned.
- dihomo-gamma-linolenoyl-CoA + malonyl-CoA => 3-oxo-docosa-cis,cis,cis-10,13,16-trienoyl-CoA + CO2 + CoA in the cytosol. HMR_2415 (EC 2.3.1.199), encoded by ELOVL5 or ELOVL1 or ELOVL4 or ELOVL3 or ELOVL7 or ELOVL6 or ELOVL2.
- 3-oxo-docosa-cis,cis,cis-10,13,16-trienoyl-CoA + H+ + NADPH => 3(S)-hydroxy-10,13,16-all-cis-docosatrienoyl-CoA + NADP+ in the cytosol. HMR_2417 (EC 1.1.1.330), encoded by HSD17B12.
- 3(S)-hydroxy-10,13,16-all-cis-docosatrienoyl-CoA => H2O + trans,cis,cis,cis-2,10,13,16-docosatetraenoyl-CoA in the cytosol. HMR_2419 (EC 4.2.1.134), encoded by HACD3 or HIGD2A or HACD1 or HACD4 or HACD2.
- H+ + NADPH + trans,cis,cis,cis-2,10,13,16-docosatetraenoyl-CoA => 10,13,16-docosatrienoyl-CoA + NADP+ in the cytosol. HMR_2421 (EC 1.3.1.93), encoded by TECR or TECRL.
- (6Z,9Z,12Z,15Z,18Z)-tetracosapentaenoyl-CoA + O2 => H2O2 + trans-2-all-cis-6,9,12,15,18-tetracosahexaenoyl-CoA in the peroxisome. HMR_2408 (EC 1.3.3.6), encoded by ACOX3 or ACOX1.
- H2O + trans-2-all-cis-6,9,12,15,18-tetracosahexaenoyl-CoA => 3(S)-hydroxy-tetracosa-6,9,12,15,18-all-cis-pentaenoyl-CoA in the peroxisome. HMR_2409 (EC 4.2.1.17), encoded by EHHADH.
- 3(S)-hydroxy-tetracosa-6,9,12,15,18-all-cis-pentaenoyl-CoA + NAD+ => 3-oxo-all-cis-6,9,12,15,18-tetracosapentaenoyl-CoA + H+ + NADH in the peroxisome. HMR_2410 (EC 1.1.1.35, 1.1.1.211), encoded by EHHADH or HSD17B4.
- 3-oxo-all-cis-6,9,12,15,18-tetracosapentaenoyl-CoA + CoA => (4Z,7Z,10Z,13Z,16Z)-docosapentaenoyl-CoA + acetyl-CoA in the peroxisome. HMR_2411 (EC 2.3.1.16), encoded by ACAA1 or MYO5B.
- (4Z,7Z,10Z)-hexadecatrienoyl-CoA + acetyl-CoA <=> 3-oxo-(6Z,9Z,12Z)-octadecatrienoyl-CoA + CoA in the peroxisome. HMR_3469 (EC 2.3.1.16), encoded by ACAA1 or MYO5B.
- 3(S)-hydroxy-(6Z,9Z,12Z)-octadecatrienoyl-CoA + NAD+ <=> 3-oxo-(6Z,9Z,12Z)-octadecatrienoyl-CoA + H+ + NADH in the peroxisome. HMR_3468 (EC 1.1.1.35, 1.1.1.211), encoded by EHHADH or HSD17B4.
- linoleoyl-CoA + malonyl-CoA => 3-oxoeicosa-cis,cis-11,14-dienoyl-CoA + CO2 + CoA in the cytosol. HMR_2423 (EC 2.3.1.199), encoded by ELOVL5 or ELOVL1 or ELOVL4 or ELOVL3 or ELOVL7 or ELOVL6 or ELOVL2.
- 3-oxoeicosa-cis,cis-11,14-dienoyl-CoA + H+ + NADPH => (3S)-hydroxy-eicosa-cis,cis-11,14-dienoyl-CoA + NADP+ in the cytosol. HMR_2426 (EC 1.1.1.330), encoded by HSD17B12.
- (3S)-hydroxy-eicosa-cis,cis-11,14-dienoyl-CoA => H2O + trans,cis,cis-2,11,14-eicosatrienoyl-CoA in the cytosol. HMR_2428 (EC 4.2.1.134), encoded by HACD3 or HIGD2A or HACD1 or HACD4 or HACD2.
- H+ + NADPH + trans,cis,cis-2,11,14-eicosatrienoyl-CoA => (11Z,14Z)-eicosadienoyl-CoA + NADP+ in the cytosol. HMR_2430 (EC 1.3.1.93), encoded by TECR or TECRL.
- (11Z,14Z)-eicosadienoyl-CoA + malonyl-CoA => 3-oxodocasa-cis,cis-13,16-dienoyl-CoA + CO2 + CoA in the cytosol. Very-Long-Chain 3-Oxoacyl Coenzyme A Synthase (EC 2.3.1.199), encoded by ELOVL5 or ELOVL1 or ELOVL4 or ELOVL3 or ELOVL7 or ELOVL6 or ELOVL2.
- 3-oxodocasa-cis,cis-13,16-dienoyl-CoA + H+ + NADPH => (3S)-hydroxy-docasa-cis,cis-13,16-dienoyl-CoA + NADP+ in the cytosol. Very-Long-Chain 3-Oxoacyl Coenzyme A Reductase (EC 1.1.1.330), encoded by HSD17B12.
- (3S)-hydroxy-docasa-cis,cis-13,16-dienoyl-CoA => H2O + trans,cis,cis-2,13,16-docasatrienoyl-CoA in the cytosol. Very-Long-Chain (3R)-3-Hydroxyacyl Coenzyme A Dehydratase (EC 4.2.1.134), encoded by HACD3 or HIGD2A or HACD1 or HACD4 or HACD2.
- H+ + NADPH + trans,cis,cis-2,13,16-docasatrienoyl-CoA => (13Z,16Z)-docosadienoyl-CoA + NADP+ in the cytosol. Very-Long-Chain Enoyl Coenzyme A Reductase (EC 1.3.1.93), encoded by TECR or TECRL.
- arachidonyl-CoA + FAD => 2-trans-cis,cis,cis,cis-4,8,11,14-eicosapentaenoyl-CoA + FADH2 in the mitochondria. HMR_3444 (EC 1.3.8.7, 1.3.8.8, 1.3.8.9, 1.3.99.-), encoded by ACADVL or ACADL or ACADM or ACAD9.
- 2-trans-cis,cis,cis,cis-4,8,11,14-eicosapentaenoyl-CoA => trans-3-cis-5,8,11,14-eicosapentaenoyl-CoA in the mitochondria. HMR_3445 (EC 5.3.3.8), encoded by ECI1 or ECI2.
- 2-trans-cis,cis,cis,cis-4,8,11,14-eicosapentaenoyl-CoA + H+ + NADPH => NADP+ + trans-3-cis-8,11,14-eicosatetraenoyl-CoA in the mitochondria. 2, 4-Dienoyl Coenzyme A Reductase (NADPH) (EC 1.3.1.34), encoded by DECR1 or DECR2.
- trans-3-cis-8,11,14-eicosatetraenoyl-CoA => trans-2-cis,cis,cis-8,11,14-eicosatetraenoyl-CoA in the mitochondria. Dodecenoyl Coenzyme A Isomerase (EC 5.3.3.8, 5.3.3.-), encoded by ECH1 or ECI1 or ECI2.
- H2O + trans-2-cis,cis,cis-8,11,14-eicosatetraenoyl-CoA => 3(S)-hydroxy-dihomo-gamma-linolenoyl-CoA in the mitochondria. Enoyl Coenzyme A Hydratase (EC 4.2.1.17), encoded by HADHA or ECHS1.
- 3(S)-hydroxy-dihomo-gamma-linolenoyl-CoA + NAD+ => 3-oxo-dihomo-gamma-linolenoyl-CoA + H+ + NADH in the mitochondria. 3-Hydroxyacyl Coenzyme A Dehydrogenase (EC 1.1.1.35, 1.1.1.211), encoded by HSD17B10 or HADHA or HADH.
- 3-oxo-dihomo-gamma-linolenoyl-CoA + CoA => acetyl-CoA + gamma-linolenoyl-CoA in the mitochondria. Acetyl Coenzyme A C-Acyltransferase (EC 2.3.1.16, 1.1.1.211), encoded by HADHA or HADHB or ACAA2.
- (4Z,7Z,10Z)-hexadecatrienoyl-CoA + acetyl-CoA <=> 3-oxo-(6Z,9Z,12Z)-octadecatrienoyl-CoA + CoA in the mitochondria. Acetyl Coenzyme A C-Acyltransferase (EC 2.3.1.16, 1.1.1.211), encoded by HADHA or HADHB or ACAA2.
- 3(S)-hydroxy-(6Z,9Z,12Z)-octadecatrienoyl-CoA + NAD+ <=> 3-oxo-(6Z,9Z,12Z)-octadecatrienoyl-CoA + H+ + NADH in the mitochondria. 3-Hydroxyacyl Coenzyme A Dehydrogenase (EC 1.1.1.35, 1.1.1.211), encoded by HSD17B10 or HADHA or HADH.
- FAD + gamma-linolenoyl-CoA => (2E,6Z,9Z,12Z)-octadecatetraenoyl-CoA + FADH2 in the mitochondria. Medium-Chain Acyl Coenzyme A Dehydrogenase (EC 1.3.8.7, 1.3.8.8, 1.3.8.9, 1.3.99.-), encoded by ACADVL or ACADL or ACADM or ACAD9.
- (2E,6Z,9Z,12Z)-octadecatetraenoyl-CoA + H2O => 3(S)-hydroxy-(6Z,9Z,12Z)-octadecatrienoyl-CoA in the mitochondria. Enoyl Coenzyme A Hydratase (EC 4.2.1.17), encoded by HADHA or ECHS1.
- dihomo-gamma-linolenoyl-CoA + FAD => FADH2 + trans-2-cis,cis,cis-8,11,14-eicosatetraenoyl-CoA in the mitochondria. Medium-Chain Acyl Coenzyme A Dehydrogenase (EC 1.3.8.7, 1.3.8.8, 1.3.8.9, 1.3.99.-), encoded by ACADVL or ACADL or ACADM or ACAD9.
- (4Z,7Z,10Z)-hexadecatrienoyl-CoA + O2 => (2E,4Z,7Z,10Z)-hexadecatetraenoyl-CoA + H2O2 in the mitochondria. Medium-Chain Acyl Coenzyme A Dehydrogenase (EC 1.3.8.7, 1.3.8.8, 1.3.8.9, 1.3.99.-), encoded by ACADVL or ACADL or ACADM or ACAD9.
- (2E,4Z,7Z,10Z)-hexadecatetraenoyl-CoA + H+ + NADPH <=> (3Z,7Z,10Z)-hexadecatrienoyl-CoA + NADP+ in the mitochondria. 2, 4-Dienoyl Coenzyme A Reductase (NADPH) (EC 1.3.1.34), encoded by DECR1 or DECR2.
- (3Z,7Z,10Z)-hexadecatrienoyl-CoA => trans,cis,cis-2,7,10-hexadecatrienoyl-CoA in the mitochondria. HMR_3458 (EC 5.3.3.8), encoded by ECI1 or ECI2.
- arachidonyl-CoA + O2 => 2-trans-cis,cis,cis,cis-4,8,11,14-eicosapentaenoyl-CoA + H2O2 in the peroxisome. HMR_3459 (EC 1.3.3.6), encoded by ACOX3 or ACOX1.
- 2-trans-cis,cis,cis,cis-4,8,11,14-eicosapentaenoyl-CoA => trans-3-cis-5,8,11,14-eicosapentaenoyl-CoA in the peroxisome. HMR_3460 (EC 5.3.3.8), encoded by EHHADH or ECI1 or ECI2.
- 2-trans-cis,cis,cis,cis-4,8,11,14-eicosapentaenoyl-CoA + H+ + NADPH => NADP+ + trans-3-cis-8,11,14-eicosatetraenoyl-CoA in the peroxisome. HMR_3461 (EC 1.3.1.34), encoded by DECR1 or DECR2.
- trans-3-cis-8,11,14-eicosatetraenoyl-CoA => trans-2-cis,cis,cis-8,11,14-eicosatetraenoyl-CoA in the peroxisome. HMR_3462 (EC 5.3.3.8), encoded by EHHADH or ECI1 or ECI2.
- H2O + trans-2-cis,cis,cis-8,11,14-eicosatetraenoyl-CoA => 3(S)-hydroxy-dihomo-gamma-linolenoyl-CoA in the peroxisome. HMR_3463 (EC 4.2.1.17), encoded by EHHADH.
- 3(S)-hydroxy-dihomo-gamma-linolenoyl-CoA + NAD+ => 3-oxo-dihomo-gamma-linolenoyl-CoA + H+ + NADH in the peroxisome. HMR_3464 (EC 1.1.1.35, 1.1.1.211), encoded by EHHADH or HSD17B4.
- 3-oxo-dihomo-gamma-linolenoyl-CoA + CoA => acetyl-CoA + gamma-linolenoyl-CoA in the peroxisome. HMR_3465 (EC 2.3.1.16), encoded by ACAA1 or MYO5B.
- gamma-linolenoyl-CoA + O2 => (2E,6Z,9Z,12Z)-octadecatetraenoyl-CoA + H2O2 in the peroxisome. HMR_3466 (EC 1.3.3.6), encoded by ACOX3 or ACOX1.
- (2E,6Z,9Z,12Z)-octadecatetraenoyl-CoA + H2O => 3(S)-hydroxy-(6Z,9Z,12Z)-octadecatrienoyl-CoA in the peroxisome. HMR_3467 (EC 4.2.1.17), encoded by EHHADH.
- (4Z,7Z,10Z)-hexadecatrienoyl-CoA + O2 => (2E,4Z,7Z,10Z)-hexadecatetraenoyl-CoA + H2O2 in the peroxisome. HMR_3470 (EC 1.3.3.6), encoded by ACOX3 or ACOX1.
- (2E,4Z,7Z,10Z)-hexadecatetraenoyl-CoA + H+ + NADPH <=> (3Z,7Z,10Z)-hexadecatrienoyl-CoA + NADP+ in the peroxisome. HMR_3471 (EC 1.3.1.34), encoded by DECR1 or DECR2.
- (3Z,7Z,10Z)-hexadecatrienoyl-CoA => trans,cis,cis-2,7,10-hexadecatrienoyl-CoA in the peroxisome. HMR_3472 (EC 5.3.3.8), encoded by EHHADH or ECI1 or ECI2.

Genes: FADS2, FADS1, FADS3, ELOVL5, ELOVL1, ELOVL4, ELOVL3, ELOVL7, ELOVL6, ELOVL2, TECR, TECRL, HSD17B12, HACD3, HIGD2A, HACD1, HACD4, HACD2, ACOX3, ACOX1, EHHADH, HSD17B4, ACAA1, MYO5B, ACADVL, ACADL, ACADM, ACAD9, ECI1, ECI2, DECR1, DECR2, ECH1, HADHA, ECHS1, HSD17B10, HADH, HADHB, ACAA2

Subsystem: Omega-6 fatty acid metabolism